AGORA2 Escherichia coli KTE201: Pyrimidine synthesis
Organism: Escherichia coli KTE201
23 reactions and 22 genes.

- 2 ATP + L-glutamine + H2O + Bicarbonate → 2 ADP + Carbamoyl phosphate + L-glutamate + 2 H+ + phosphate in the cytosol. Carbamoyl-Phosphate Synthase (Glutamine-Hydrolysing) (EC 6.3.5.5), encoded by 1181747.3.626_4.peg or 1181747.3.627_1.peg.
- L-aspartate + Carbamoyl phosphate → N-Carbamoyl-L-aspartate + H+ + phosphate in the cytosol. aspartate carbamoyltransferase (EC 2.1.3.2), encoded by 1181747.3.325_5.peg.
- (S)-dihydroorotate + H2O ⇌ N-Carbamoyl-L-aspartate + H+ in the cytosol. Dihydroorotase (EC 3.5.2.3), encoded by 1181747.3.1897_6.peg.
- ATP + L-glutamine + H2O + UTP → ADP + CTP + L-glutamate + 2 H+ + phosphate in the cytosol. CTP Synthase (Glutamine) (EC 6.3.4.2), encoded by 1181747.3.3760_19.peg.
- (S)-dihydroorotate + Ubiquinone-8 → Orotate + Ubiquinol-8 in the cytosol. dihydoorotic acid dehydrogenase (quinone8) (EC 1.3.5.2), encoded by 1181747.3.1677_7.peg.
- Orotate + 5-Phospho-alpha-D-ribose 1-diphosphate → Orotidine 5-phosphate + Diphosphate in the cytosol. Orotidine-5-phosphate pyrophosphate phosphoribosyltransferase (EC 2.4.2.10), encoded by 1181747.3.4803_13.peg.
- H+ + Orotidine 5-phosphate → CO2 + UMP in the cytosol. Orotidine-5-Phosphate Decarboxylase (EC 4.1.1.23), encoded by 1181747.3.2201_14.peg.
- (S)-dihydroorotate + Menaquinone 8 → Menaquinol 8 + Orotate in the cytosol. dihydroorotic acid (menaquinone-8) (EC 1.3.5.2), encoded by 1181747.3.1677_7.peg.
- ATP + Uridine → ADP + H+ + UMP in the cytosol. Uridine Kinase (ATP:Uridine) (EC 2.7.1.213, 2.7.1.48), encoded by A15C_RS02385 or WP_001295424.1 or (WP_000808349.1 or A15C_RS19185).
- Cytidine + dCTP → CMP + dCDP + H+ in the cytosol. cytidine kinase (dCTP:Cytidine) (EC 2.7.1.48), encoded by A15C_RS02385 or (WP_000808349.1 or A15C_RS19185).
- Cytidine + dUTP → CMP + dUDP + H+ in the cytosol. cytidine kinase (dUTP:Cytidine) (EC 2.7.1.48), encoded by A15C_RS02385 or (WP_000808349.1 or A15C_RS19185).
- Cytidine + dATP → CMP + dADP + H+ in the cytosol. cytidine kinase (dATP:Cytidine) (EC 2.7.1.48), encoded by A15C_RS02385 or (WP_000808349.1 or A15C_RS19185).
- Cytidine + dGTP → CMP + dGDP + H+ in the cytosol. cytidine kinase (dGTP:Cytidine) (EC 2.7.1.48), encoded by A15C_RS02385 or (WP_000808349.1 or A15C_RS19185).
- Cytidine + dTTP → CMP + dTDP + H+ in the cytosol. cytidine kinase (dTTP:Cytidine) (EC 2.7.1.48), encoded by A15C_RS02385 or (WP_000808349.1 or A15C_RS19185).
- GTP + Uridine → GDP + H+ + UMP in the cytosol. uridine kinase (GTP:Uridine) (EC 2.7.1.48), encoded by A15C_RS02385 or WP_001295424.1 or (A15C_RS19185 or WP_000808349.1).
- ITP(3-) + Uridine → H+ + IDP(3-) + UMP in the cytosol. uridine kinase (ITP:Uridine) (EC 2.7.1.48), encoded by A15C_RS02385 or WP_001295424.1 or (WP_000808349.1 or A15C_RS19185).
- Uridine + UTP → H+ + UDP + UMP in the cytosol. uridine kinase (UTP:Uridine) (EC 2.7.1.48), encoded by A15C_RS02385 or (A15C_RS19185 or WP_000808349.1).
- dCTP + Uridine → dCDP + H+ + UMP in the cytosol. uridine kinase (dCTP:Uridine) (EC 2.7.1.48), encoded by A15C_RS02385 or (WP_000808349.1 or A15C_RS19185).
- dUTP + Uridine → dUDP + H+ + UMP in the cytosol. uridine kinase (dUTP:Uridine) (EC 2.7.1.48), encoded by A15C_RS02385 or (A15C_RS19185 or WP_000808349.1).
- dATP + Uridine → dADP + H+ + UMP in the cytosol. uridine kinase (dATP:Uridine) (EC 2.7.1.48), encoded by A15C_RS02385 or (A15C_RS19185 or WP_000808349.1).
- dGTP + Uridine → dGDP + H+ + UMP in the cytosol. uridine kinase (dGTP:Uridine) (EC 2.7.1.48), encoded by A15C_RS02385 or (A15C_RS19185 or WP_000808349.1).
- dTTP + Uridine → dTDP + H+ + UMP in the cytosol. uridine kinase (dTTP:Uridine) (EC 2.7.1.48), encoded by A15C_RS02385 or (A15C_RS19185 or WP_000808349.1).
- alpha-D-Ribose 5-phosphate + uracil ⇌ H2O + Pseudouridine 5-phosphate in the cytosol. yUMP synthetase (EC 4.2.1.70), encoded by (A15C_RS16880 and A15C_RS01185) or (A15C_RS07550 and (WP_000079112.1 or A15C_RS20005) and A15C_RS06625 and A15C_RS01830 and A15C_RS20895 and (WP_000846350.1 or A15C_RS07880)).

Genes: 1181747.3.325_5.peg, 1181747.3.626_4.peg, 1181747.3.627_1.peg, 1181747.3.3760_19.peg, 1181747.3.1677_7.peg, 1181747.3.1897_6.peg, 1181747.3.2201_14.peg, 1181747.3.4803_13.peg, A15C_RS02385, WP_001295424.1, WP_000808349.1, A15C_RS19185, A15C_RS16880, A15C_RS01185, A15C_RS07550, WP_000079112.1, A15C_RS20005, A15C_RS06625, A15C_RS01830, A15C_RS20895, WP_000846350.1, A15C_RS07880